One subsystem of AGORA2 Staphylococcus aureus subsp aureus VRS11b, a genome-scale metabolic model of Staphylococcus aureus subsp aureus VRS11b, version 2.01: 3 reactions and 5 genes.

1. prephenate dehydrogenase, EC 1.3.1.12
   NAD+ + Prephenate → 3-(4-hydroxyphenyl)pyruvate + CO2 + NADH  (cytosol)
   Genes: 1116225.3.1287_15.peg
   MetaNetX MNXR4402

2. Tyrosine Transaminase, EC 2.6.1.1, 2.6.1.5, 2.6.1.57, 2.6.1.9
   2-Oxoglutarate + L-tyrosine ⇌ 3-(4-hydroxyphenyl)pyruvate + L-glutamate  (cytosol)
   Genes: 1116225.3.117_21.peg or 1116225.3.1853_21.peg or 1116225.3.703_17.peg
   KEGG R00734; MetaNetX MNXR105000

3. PrephenateNADP+ oxidoreductase(decarboxylating), EC 1.3.1.13
   NADP+ + Prephenate → 3-(4-hydroxyphenyl)pyruvate + CO2 + NADPH  (cytosol)
   Genes: MQW_RS11940
   MetaNetX MNXR4403

Genes: 1116225.3.1287_15.peg, MQW_RS11940, 1116225.3.117_21.peg, 1116225.3.1853_21.peg, 1116225.3.703_17.peg

Subsystem: Tyrosine metabolism